Cardiolipin Biosynthesis CL(14:1(11Z)/14:1(9Z)/18:1(11Z)/20:1(13Z)) (SMP0008783, PW009641)

Organism: Saccharomyces cerevisiae
Category: Metabolite Pathway / Metabolic

Summary:
The biosynthesis of cardiolipin (CL) begins in the endoplasmic reticulum. Glycerone phosphate interacts with an NADPH resulting in the release of NADP and glycerol 3-phosphate. Glycerol 3-phosphate reacts with glycerol-3-phosphate O-acyltransferase resulting in the release of 1-acyl-sn-glycerol 3-phosphate (lysophosphatidic acid or LysoPA). The resulting compound reacts with an acyl-CoA via lysophosphatidate acyltransferase, resulting in the release of a phosphatidic acid (PA or 1,2-diacyl-sn-glycerol 3-phosphate). Phosphatidic acid is transported to the mitochondrial outer membrane. Once in, it gets transported into the mitochondrial inner membrane. The phosphatidic acid reacts with cytidine triphosphate through a phosphatidate cytidyltransferase resulting in the release of a CDP-diacylglycerol (CDP-DG). The resulting compound reacts with a glycerol 3-phosphate through a CDP-diacylglycerol-glycerol-3-phosphate 3-phosphatidyltransferase resulting in the release of cytidine monophosphate and phosphatidylglycerophosphate (PGP). PGP reacts with phosphatidylglycerophosphatase GEP4 resulting in the release of phosphatidylglycerol (PG). PG reacts with a CDP-DG through a cardiolipin synthase resulting in the release of CL and cytidine monophosphate. Cardiolipin remodelling begins with the removal of an acyl chain to form 1-monolysocardiolipin (1-MLCL) via the lipase Cld1p. This is followed by the enzyme Taz1p transferring an acyl chain from a phospholipid (e.g. phosphatidylcholine) to reform cardiolipin.

Proteins:
Glycerol-3-phosphate O-acyltransferase 2 (GPT2, P36148); Glycerol-3-phosphate O-acyltransferase 1 (SCT1, P32784); acyl-CoA:lyso-phospholipid acyltransferase (ALE1, Q08548); Probable 1-acyl-sn-glycerol-3-phosphate acyltransferase (SLC1, P33333); Lipase 4 (TGL4, P36165); Lysophosphatidic acid:oleoyl-CoA acyltransferase 1 (LOA1, Q06508); Lipase 5 (TGL5, Q12043); CDP-diacylglycerol--glycerol-3-phosphate 3-phosphatidyltransferase (PGS1, P25578); Phosphatidate cytidylyltransferase, mitochondrial (TAM41, P53230); Phosphatidylglycerophosphatase GEP4, mitochondrial (GEP4, P38812); Protein UPS1, mitochondrial (UPS1, Q05776); Mitochondrial distribution and morphology protein 34 (MDM34, P53083); Phosphatidate cytidylyltransferase (CDS1, P38221); Mitochondrial distribution and morphology protein 35 (MDM35, O60200); Maintenance of mitochondrial morphology protein 1 (MMM1, P41800); Mitochondrial distribution and morphology protein 10 (MDM10, P18409); Mitochondrial distribution and morphology protein 12 (MDM12, Q92328); Cardiolipin synthase (CMP-forming) (CRD1, Q07560); lipase Cldp1 (CENPK1137D_3078, N1P9W4); transacylase Taz1p (CENPK1137D_1833, N1NWI7)

Metabolites:
(2E)-Hexadecenoyl-CoA; 1-MLCL(0:0/16:0/16:0/16:0); 1-palmitoylglycerol 3-phosphate; 2-MLCL(16:0/16:0/16:0/0:0); CDP-DG(14:1(11Z)/14:1(9Z)); CDP-DG(18:1(11Z)/20:1(13Z)); CL(14:1(11Z)/14:1(9Z)/18:1(11Z)/20:1(13Z)); Coenzyme A; Cytidine monophosphate; Cytidine triphosphate; Glycerol 3-phosphate; Glycerone phosphate; Hydrogen Ion; NADP; NADPH; PA(14:1(11Z)/14:1(9Z)); PG(16:0/16:0); PGP(16:0/16:0); Palmityl-CoA; Phosphate; Pyrophosphate; Water

Reactions:
1. Hydrogen Ion + Glycerone phosphate + NADPH => NADP + Glycerol 3-phosphate
2. (2E)-Hexadecenoyl-CoA + Glycerol 3-phosphate => Coenzyme A + 1-palmitoylglycerol 3-phosphate; enzyme: Glycerol-3-phosphate O-acyltransferase (GPT2, SCT1)
3. Palmityl-CoA + 1-palmitoylglycerol 3-phosphate => Coenzyme A + PA(14:1(11Z)/14:1(9Z)); enzyme: oleoyl-CoA: lysophosphatidate acyltransferase (LOA1, ALE1, TGL4, SLC1, TGL5)
4. Transport: PA(14:1(11Z)/14:1(9Z)) [Mitochondrial Outer Membrane] => PA(14:1(11Z)/14:1(9Z)) [Inner Membrane]; transporter: Ups1/Mdm35p heterodimer (UPS1, MDM35)
5. Transport: PA(14:1(11Z)/14:1(9Z)) [Endoplasmic Reticulum] => PA(14:1(11Z)/14:1(9Z)) [Mitochondrial Outer Membrane]; transporter: ERMES COMPLEX (MMM1, MDM12, MDM10, MDM34)
6. PA(14:1(11Z)/14:1(9Z)) + Cytidine triphosphate + Hydrogen Ion => CDP-DG(14:1(11Z)/14:1(9Z)) + Pyrophosphate; enzyme: Phosphatidate cytidylyltransferase (CDS1, TAM41); EC 2.7.7.41
7. CDP-DG(14:1(11Z)/14:1(9Z)) + Glycerol 3-phosphate => Cytidine monophosphate + PGP(16:0/16:0) + Hydrogen Ion; enzyme: CDP-diacylglycerol--glycerol-3-phosphate 3-phosphatidyltransferase (PGS1); EC 2.7.8.5
8. Water + PGP(16:0/16:0) => PG(16:0/16:0) + Phosphate; enzyme: Phosphatidylglycerophosphatase GEP4, mitochondrial (GEP4); EC 3.1.3.27
9. PG(16:0/16:0) + CDP-DG(18:1(11Z)/20:1(13Z)) => Cytidine monophosphate + Hydrogen Ion + CL(14:1(11Z)/14:1(9Z)/18:1(11Z)/20:1(13Z)); enzyme: Cardiolipin synthase (CMP-forming) (CRD1); EC 2.7.8.41
10. CL(14:1(11Z)/14:1(9Z)/18:1(11Z)/20:1(13Z)) => CL(14:1(11Z)/14:1(9Z)/18:1(11Z)/20:1(13Z)) (the change is not specified)
11. CL(14:1(11Z)/14:1(9Z)/18:1(11Z)/20:1(13Z)) => 1-MLCL(0:0/16:0/16:0/16:0); enzyme: lipase Cldp1 (CENPK1137D_3078)
12. 1-MLCL(0:0/16:0/16:0/16:0) => 2-MLCL(16:0/16:0/16:0/0:0)
13. 2-MLCL(16:0/16:0/16:0/0:0) => 2-MLCL(16:0/16:0/16:0/0:0) (the change is not specified)
14. 2-MLCL(16:0/16:0/16:0/0:0) => CL(14:1(11Z)/14:1(9Z)/18:1(11Z)/20:1(13Z)); enzyme: transacylase Taz1p (CENPK1137D_1833)

References:
PMID 8196651, PMID 7961476, PMID 15210723, PMID 7476212, PMID 8789261, PMID 9169874, PMID 11544256, PMID 8196765, PMID 24374639, PMID 7608137, PMID 1332308, PMID 8972579, PMID 8203164